Carotenoid metabolism in Arabidopsis thaliana
Subsystem of ArabidopsisCoreModel (emilpaulitz/PCM), a genome-scale metabolic model of Arabidopsis thaliana. It holds 24 reactions and 9 genes.

1. violaxanthin:ascorbate oxidoreductase (R07178), EC 1.23.5.1
   Ascorbate + Violaxanthin -> H2O + Dehydroascorbate + Antheraxanthin  (chloroplast)
   Genes: NPQ1

2. antheraxanthin:ascorbate oxidoreductase (R07179), EC 1.23.5.1
   Ascorbate + Antheraxanthin -> H2O + Dehydroascorbate + Zeaxanthin  (chloroplast)
   Genes: NPQ1

3. alpha-carotene,reduced ferredoxin [iron-sulfur] cluster:oxygen 3-oxidoreductase (R07530), EC 1.14.15.24
   2 H+ + O2 + 2 Reduced ferredoxin + alpha-Carotene <-> H2O + 2 Oxidized ferredoxin + Zeinoxanthin  (chloroplast)
   Genes: BETA-OHASE 1 or BETA-OHASE 2

4. echinenone,reduced ferredoxin [iron-sulfur] cluster:oxygen 3-oxidoreductase (R07561), EC 1.14.15.24
   2 H+ + O2 + 2 Reduced ferredoxin + Echinenone <-> H2O + 2 Oxidized ferredoxin + 3'-Hydroxyechinenone  (chloroplast)
   Genes: BETA-OHASE 1 or BETA-OHASE 2

5. echinenone,reduced ferredoxin [iron-sulfur] cluster:oxygen 3-oxidoreductase (R07562), EC 1.14.15.24
   2 H+ + O2 + 2 Reduced ferredoxin + Echinenone <-> H2O + 2 Oxidized ferredoxin + 3-Hydroxyechinenone  (chloroplast)
   Genes: BETA-OHASE 1 or BETA-OHASE 2

6. 3'-hydroxyechinenone,reduced ferredoxin [iron-sulfur] cluster:oxygen 3-oxidoreductase (R07569), EC 1.14.15.24
   2 H+ + O2 + 2 Reduced ferredoxin + 3'-Hydroxyechinenone <-> H2O + 2 Oxidized ferredoxin + Adonixanthin  (chloroplast)
   Genes: BETA-OHASE 1 or BETA-OHASE 2

7. 3-hydroxyechinenone,reduced ferredoxin [iron-sulfur] cluster:oxygen 3-oxidoreductase (R07570), EC 1.14.15.24
   2 H+ + O2 + 2 Reduced ferredoxin + 3-Hydroxyechinenone <-> H2O + 2 Oxidized ferredoxin + Adonixanthin  (chloroplast)
   Genes: BETA-OHASE 1 or BETA-OHASE 2

8. alpha-cryptoxanthin,reduced ferredoxin [iron-sulfur] cluster:oxygen 3-oxidoreductase (R07851), EC 1.14.15.24
   2 H+ + O2 + 2 Reduced ferredoxin + alpha-Cryptoxanthin <-> H2O + 2 Oxidized ferredoxin + Lutein  (chloroplast)
   Genes: BETA-OHASE 1 or BETA-OHASE 2

9. zeinoxanthin,[reduced NADPH---hemoprotein reductase]:oxygen oxidoreductase (3-hydroxylating) (R07531), EC 1.14.14.158
   H+ + O2 + Zeinoxanthin + [Reduced NADPH---hemoprotein reductase] <-> H2O + [Oxidized NADPH---hemoprotein reductase] + Lutein  (chloroplast)
   Genes: LUT1

10. alpha-carotene,[reduced NADPH---hemoprotein reductase]:oxygen oxidoreductase (3-hydroxylating) (R07850), EC 1.14.14.158
   H+ + O2 + alpha-Carotene + [Reduced NADPH---hemoprotein reductase] <-> H2O + [Oxidized NADPH---hemoprotein reductase] + alpha-Cryptoxanthin  (chloroplast)
   Genes: LUT1

11. cytochrome P-450 reductase (R08551), EC 1.6.2.4
   NADPH + [Oxidized NADPH---hemoprotein reductase] <-> NADP+ + [Reduced NADPH---hemoprotein reductase]  (chloroplast)
   Genes: ATR1 or ATR2
   Note: Probably in the ER; noother way to reduce this compound was found

12. 9,9'-dicis-zeta-carotene:quinone oxidoreductase (R09656), EC 1.3.5.6
   Quinone + 9,9'-dicis-zeta-Carotene <-> Hydroquinone + 7,9,9'-tricis-Neurosporene  (chloroplast)
   Genes: ZDS

13. 7,9,9'-tricis-neurosporene:quinone oxidoreductase (R09658), EC 1.3.5.6
   Quinone + 7,9,9'-tricis-Neurosporene <-> Hydroquinone + 7,9,7',9'-tetracis-Lycopene  (chloroplast)
   Genes: ZDS

14. geranylgeranyl-diphosphate:geranylgeranyl-diphosphate geranylgeranyltransferase (prephytoene-diphosphate-forming); 2.5.2.32 (R02065), EC 2.5.1.32, 2.5.1.148
   2 Geranylgeranyl_diphosphate <-> Diphosphate, Pyrophosphate + Prephytoene diphosphate  (chloroplast)
   Genes: PSY

15. prephytoene diphosphate:geranylgeranyl-diphosphate geranylgeranyltransferase; 2.5.2.32 (R04218), EC 2.5.1.32
   Prephytoene diphosphate <-> Diphosphate, Pyrophosphate + 15-cis-Phytoene  (chloroplast)
   Genes: PSY

16. 15-cis-phytoene:plastoquinone oxidoreductase (R09652), EC 1.3.5.5
   2 Plastoquinone-9 + 15-cis-Phytoene -> 2 Plastoquinol-9 + 9,15,9'-tricis-zeta-Carotene  (chloroplast)
   Genes: PDS3

17. 15-cis-phytoene:plastoquinone oxidoreductase (R09653), EC 1.3.5.5
   Plastoquinone-9 + 15-cis-Phytoene -> Plastoquinol-9 + 15,9'-dicis-Phytofluene  (chloroplast)
   Genes: PDS3

18. 15,9'-dicis-phytofluene:plastoquinone oxidoreductase (R09654), EC 1.3.5.5
   Plastoquinone-9 + 15,9'-dicis-Phytofluene -> Plastoquinol-9 + 9,15,9'-tricis-zeta-Carotene  (chloroplast)
   Genes: PDS3

19. prephytoene diphosphate:geranylgeranyl-diphosphate geranylgeranyltransferase; 2.5.2.32 (R07270), EC 2.5.1.32
   Prephytoene diphosphate -> Diphosphate, Pyrophosphate + all-trans-Phytoene  (chloroplast)
   Genes: PSY

20. 15-cis-phytoene:plastoquinone oxidoreductase (R04786), EC 1.3.5.5
   NAD+ + all-trans-Phytoene -> H+ + NADH + all-trans-Phytofluene  (chloroplast)
   Genes: PDS3

21. 15-cis-phytoene:acceptor oxidoreductase (R04787), EC 1.3.5.5, 1.3.99.30
   NAD+ + all-trans-Phytofluene -> H+ + NADH + all-trans-zeta-Carotene  (chloroplast)
   Genes: PDS3

22. zeta-Carotene, hydrogen-donor:oxygen oxidoreductase (R04798), EC 1.3.5.6, 1.3.99.30
   H+ + O2 + NADH + all-trans-zeta-Carotene -> 2 H2O + NAD+ + all-trans-Neurosporene  (chloroplast)
   Genes: ZDS

23. Neurosporene, hydrogen-donor:oxygen oxidoreductase (R04800), EC 1.3.5.6, 1.3.99.30
   H+ + O2 + NADH + all-trans-Neurosporene -> 2 H2O + NAD+ + Lycopene  (chloroplast)
   Genes: ZDS

24. rxn04770 (R06961)
   O2 + 2 alpha-Zeacarotene <-> 2 H2O + 2 delta-Carotene  (chloroplast)
   Note: GPR unknown but connects the carotenoid metabolism